Pathway: Staurosporine biosynthesis - Burkholderia thailandensis 2003015869
KEGG pathway btha00404
Organism: Burkholderia thailandensis 2003015869 (Prokaryotes > Bacteria > Betaproteobacteria > Burkholderia)
Derived from the reference map by orthology, which does not show that the pathway is active here.
Class: Metabolism > Biosynthesis of other secondary metabolites

Pyrrolnitrin biosynthesis, tryptophan => pyrrolnitrin (module M00790, complete in this genome):
1) L-Tryptophan => 7-Chloro-L-tryptophan. L-Tryptophan + FADH2 + Cl- + Oxygen + H+ <=> 7-Chloro-L-tryptophan + FAD + 2 H2O (R09570, EC 1.14.19.9). Catalysed by tryptophan 7-halogenase: DR62_5270.
2) 7-Chloro-L-tryptophan => Monodechloroaminopyrrolnitrin. 7-Chloro-L-tryptophan + Oxygen <=> Monodechloroaminopyrrolnitrin + CO2 + 2 H2O (R11105). Catalysed by monodechloroaminopyrrolnitrin synthase: DR62_5269.
3) Monodechloroaminopyrrolnitrin => Aminopyrrolnitrin. Monodechloroaminopyrrolnitrin + FADH2 + Cl- + Oxygen + H+ <=> Aminopyrrolnitrin + FAD + 2 H2O (R11106, EC 1.14.19.-). Catalysed by tetracycline 7-halogenase / FADH2 O2-dependent halogenase: DR62_5268.
4) Aminopyrrolnitrin => Pyrrolnitrin. Aminopyrrolnitrin + 2 NADPH + 2 Oxygen + 2 H+ <=> Pyrrolnitrin + 2 NADP+ + 2 H2O (R11107, EC 1.14.13.-). Catalysed by aminopyrrolnitrin oxygenase: DR62_5267.

Modules complete in this genome:
* Pyrrolnitrin biosynthesis, tryptophan => pyrrolnitrin (M00790)
